Tyrosine metabolism in an organism or community that the file does not name
Subsystem of Sporosarcina_sp_MAG_01_testmultiplegenomes (TheMEMOLab/SalmonMicrobialGenomeAtlas_SMGA), a genome-scale metabolic model of an organism or community that the file does not name. It holds 3 reactions and 7 genes.

reaction | equation | compartment | EC | gene rule | PMID
prephenate dehydrogenase | NAD+ + Prephenate → 3-(4-hydroxyphenyl)pyruvate + CO2 + NADH | cytosol | 1.3.1.12 | Sporosarcina_sp._MAG_01__testmultiplegenomes.RAST.CDS.1795 or Sporosarcina_sp._MAG_01__testmultiplegenomes.RAST.CDS.1796 | -
Tyrosine Transaminase | 2-Oxoglutarate + L-tyrosine ⇌ 3-(4-hydroxyphenyl)pyruvate + L-glutamate | cytosol | 2.6.1.1, 2.6.1.5, 2.6.1.57 | (Sporosarcina_sp._MAG_01__testmultiplegenomes.RAST.CDS.2742 or Sporosarcina_sp._MAG_01__testmultiplegenomes.RAST.CDS.874 or Sporosarcina_sp._MAG_01__testmultiplegenomes.RAST.CDS.1816) or (Sporosarcina_sp._MAG_01__testmultiplegenomes.RAST.CDS.1794 and (Sporosarcina_sp._MAG_01__testmultiplegenomes.RAST.CDS.1794 or Sporosarcina_sp._MAG_01__testmultiplegenomes.RAST.CDS.690)) | -
PrephenateNADP+ oxidoreductase(decarboxylating) | NADP+ + Prephenate → 3-(4-hydroxyphenyl)pyruvate + CO2 + NADPH | cytosol | 1.3.1.13 | Sporosarcina_sp._MAG_01__testmultiplegenomes.RAST.CDS.1795 | -